Transport Mitochondrial in Caenorhabditis elegans
Subsystem of kaleta_new (LewisLabUCSD/celegans_reconciliation), a genome-scale metabolic model of Caenorhabditis elegans. It holds 4 reactions and 6 genes.

1. phosphate transporter, mitochondrial (R_PIt2m)
   Phosphate [cytosol] + H+ [cytosol] <=> Phosphate [mitochondrion] + H+ [mitochondrion]
   Genes: (F01G4.6) or (T05F1.8) or (C33F10.12) or (C14C10.1) or (T10F2.2)
   Evidence: PMID 14598172
   Note: NOTES:Symport IF

2. ornithine mitochondrial transport exchange with citruline (R_ORNt4m)
   L-citrulline [cytosol] + H+ [cytosol] + Ornithine [mitochondrion] <=> H+ [mitochondrion] + Ornithine [cytosol] + L-citrulline [mitochondrion]
   Genes: T10F2.2
   Note: NOTES:TDV (ornithine carrier)

3. citrulline mitochondrial transport via proton antiport (R_CITRtm)
   L-citrulline [mitochondrion] <=> L-citrulline [cytosol]
   Genes: T10F2.2
   Evidence: PMID 14598172

4. Mitochondrial Carrier (MC) TCDB:2.A.29.19.1 (R_r2408)
   H+ [cytosol] + Ornithine [cytosol] + L-histidine [mitochondrion] => H+ [mitochondrion] + Ornithine [mitochondrion] + L-histidine [cytosol]
   Genes: misc-1
   Evidence: PMID 14598172